# Cardiolipin Biosynthesis CL(i-15:0/17:0/i-22:0/25:0) (SMP0692011)

Organism: Rattus norvegicus
Category: Metabolite Pathway / Metabolic
Propagated by homology from SMP0237794

## Summary
Cardiolipin (CL) is an important component of the inner mitochondrial membrane where it constitutes about 20% of the total lipid composition. It is essential for the optimal function of numerous enzymes that are involved in mitochondrial energy metabolism (Wikipedia). Cardiolipin biosynthesis occurs mainly in the mitochondria, but there also exists an alternative synthesis route for CDP-diacylglycerol that takes place in the endoplasmic reticulum. This second route may supplement this pathway. All membrane-localized enzymes are coloured dark green in the image. First, dihydroxyacetone phosphate (or glycerone phosphate) from glycolysis is used by the cytosolic enzyme glycerol-3-phosphate dehydrogenase [NAD(+)] to synthesize sn-glycerol 3-phosphate. Second, the mitochondrial outer membrane enzyme glycerol-3-phosphate acyltransferase esterifies an acyl-group to the sn-1 position of sn-glycerol 3-phosphate to form 1-acyl-sn-glycerol 3-phosphate (lysophosphatidic acid or LPA). Third, the enzyme 1-acyl-sn-glycerol-3-phosphate acyltransferase converts LPA into phosphatidic acid (PA or 1,2-diacyl-sn-glycerol 3-phosphate) by esterifying an acyl-group to the sn-2 position of the glycerol backbone. PA is then transferred to the inner mitochondrial membrane to continue cardiolipin synthesis. Fourth, magnesium-dependent phosphatidate cytidylyltransferase catalyzes the conversion of PA into CDP-diacylglycerol. Fifth, CDP-diacylglycerol--glycerol-3-phosphate 3-phosphatidyltransferase synthesizes phosphatidylglycerophosphate (PGP). Sixth, phosphatidylglycerophosphatase and protein-tyrosine phosphatase dephosphorylates PGP to form phosphatidylglycerol (PG). Last, cardiolipin synthase catalyzes the synthesis of cardiolipin by transferring a phosphatidyl group from a second CDP-diacylglycerol to PG. It requires a divalent metal cation cofactor.

## References
PMID 15057822, PMID 22673903, PMID 15489334, PMID 15632090